One subsystem of Path2Models BMID000000140948, a genome-scale metabolic model of Bifidobacterium longum (strain DJO10A): 4 reactions and 3 genes.
The model assigns no subsystems; reactions are grouped by the KEGG pathway of their KEGG reaction, so a group may be only a fragment of its pathway. Arrows are two-way because the pipeline did not curate directions.

reaction | equation | compartment | EC | gene rule | PMID
Succinyl-CoA:L-homoserine O-succinyltransferase | CoA + O-succinyl-L-homoserinate(1-) <=> L-homoserine zwitterion + succinyl-CoA(5-) | intracellular | 2.3.1.46 | BLD_1130 | -
O3-acetyl-L-serine:hydrogen-sulfide 2-amino-2-carboxyethyltransferase | acetate + L-cysteine zwitterion <=> O-acetyl-L-serine zwitterion + hydrogen sulfide | intracellular | 2.5.1.47, 2.5.1.49, 2.5.1.65, 4.2.99.8 | MetaCyc_GJB4_944_MONOMER | -
acetyl-CoA:L-serine O-acetyltransferase | CoA + O-acetyl-L-serine zwitterion <=> acetyl-CoA(4-) + L-serine | intracellular | 2.3.1.30 | - | -
O4-succinyl-L-homoserine:hydrogen sulfide S-(3-amino-3-carboxypropyl)transferase | O-succinyl-L-homoserinate(1-) + hydrogen sulfide <=> homocysteine zwitterion + succinate(2-) | intracellular | 2.5.1.-, 2.5.1.48, 4.2.99.9 | BLD_0913 | -

Genes: BLD_0913, BLD_1130, MetaCyc_GJB4_944_MONOMER

Subsystem: Sulfur metabolism